Cardiolipin Biosynthesis CL(a-13:0/i-12:0/i-15:0/i-19:0) (SMP0045431, PW046337)

Organism: Homo sapiens
Category: Metabolite Pathway / Disease

Description:
Cardiolipin (CL) is an important component of the inner mitochondrial membrane where it constitutes about 20% of the total lipid composition. It is essential for the optimal function of numerous enzymes that are involved in mitochondrial energy metabolism. (Wikipedia) Cardiolipin biosynthesis occurs mainly in the mitochondria, but there also exists an alternative synthesis route for CDP-diacylglycerol that takes place in the endoplasmic reticulum. This second route may supplement this pathway. All membrane-localized enzymes are coloured dark green in the image. First, dihydroxyacetone phosphate (or glycerone phosphate) from glycolysis is used by the cytosolic enzyme glycerol-3-phosphate dehydrogenase [NAD(+)] to synthesize sn-glycerol 3-phosphate. Second, the mitochondrial outer membrane enzyme glycerol-3-phosphate acyltransferase esterifies an acyl-group to the sn-1 position of sn-glycerol 3-phosphate to form 1-acyl-sn-glycerol 3-phosphate (lysophosphatidic acid or LPA). Third, the enzyme 1-acyl-sn-glycerol-3-phosphate acyltransferase converts LPA into phosphatidic acid (PA or 1,2-diacyl-sn-glycerol 3-phosphate) by esterifying an acyl-group to the sn-2 position of the glycerol backbone. PA is then transferred to the inner mitochondrial membrane to continue cardiolipin synthesis. Fourth, magnesium-dependent phosphatidate cytidylyltransferase catalyzes the conversion of PA into CDP-diacylglycerol. Fifth, CDP-diacylglycerol--glycerol-3-phosphate 3-phosphatidyltransferase synthesizes phosphatidylglycerophosphate (PGP). Sixth, phosphatidylglycerophosphatase and protein-tyrosine phosphatase dephosphorylates PGP to form phosphatidylglycerol (PG). Last, cardiolipin synthase catalyzes the synthesis of cardiolipin by transferring a phosphatidyl group from a second CDP-diacylglycerol to PG. It requires a divalent metal cation cofactor. Newly synthesized cardiolipins undergo remodeling, a process carried out by the enzyme tafazzin. A mutated tafazzin gene disrupts this post-synthetic remodeling and causes Barth syndrome (BTHS), an X-linked human disease (PMID: 16973164). BTHS patients seem to lack acyl specificity and consequently, many potential cardiolipin species can exist (PMID: 16226238).

Proteins:
Phosphatidate cytidylyltransferase 2 (CDS2, O95674); Cardiolipin synthase (CRLS1, Q9UJA2); CDP-diacylglycerol--glycerol-3-phosphate 3-phosphatidyltransferase, mitochondrial (PGS1, Q32NB8); Glycerol-3-phosphate acyltransferase 1, mitochondrial (GPAM, Q9HCL2); Glycerol-3-phosphate dehydrogenase [NAD(+)], cytoplasmic (GPD1, P21695); Phosphatidylglycerophosphatase and protein-tyrosine phosphatase 1 (PTPMT1, Q8WUK0); 1-acyl-sn-glycerol-3-phosphate acyltransferase epsilon (AGPAT5, Q9NUQ2)

Metabolites:
Anteisotridecanoyl-CoA; CDP-DG(a-13:0/i-12:0); CDP-DG(i-15:0/i-19:0); CL(a-13:0/i-12:0/i-15:0/i-19:0); Coenzyme A; Cytidine monophosphate; Cytidine triphosphate; Dihydroxyacetone phosphate; Glycerol 3-phosphate; Hydrogen Ion; Isododecanoyl-CoA; LPA(a-13:0/0:0); NAD; NADH; PA(a-13:0/i-12:0); PG(a-13:0/i-12:0); PGP(a-13:0/i-12:0); Phosphate; Pyrophosphate; Water

Reactions:
1. NADH + Dihydroxyacetone phosphate + Hydrogen Ion => NAD + Glycerol 3-phosphate; catalyst: Glycerol-3-phosphate dehydrogenase [NAD(+)], cytoplasmic (GPD1)
2. Anteisotridecanoyl-CoA + Glycerol 3-phosphate => Coenzyme A + LPA(a-13:0/0:0); catalyst: Glycerol-3-phosphate acyltransferase 1, mitochondrial (GPAM)
3. Isododecanoyl-CoA + LPA(a-13:0/0:0) => Coenzyme A + PA(a-13:0/i-12:0); catalyst: 1-acyl-sn-glycerol-3-phosphate acyltransferase epsilon (AGPAT5)
4. PA(a-13:0/i-12:0) + Cytidine triphosphate => CDP-DG(a-13:0/i-12:0) + Pyrophosphate; catalyst: Phosphatidate cytidylyltransferase 2 (CDS2); EC 2.7.7.41
5. CDP-DG(a-13:0/i-12:0) + Glycerol 3-phosphate => Cytidine monophosphate + PGP(a-13:0/i-12:0); catalyst: CDP-diacylglycerol--glycerol-3-phosphate 3-phosphatidyltransferase, mitochondrial (PGS1); EC 2.7.8.5
6. Water + PGP(a-13:0/i-12:0) => PG(a-13:0/i-12:0) + Phosphate; catalyst: Phosphatidylglycerophosphatase and protein-tyrosine phosphatase 1 (PTPMT1)
7. CDP-DG(i-15:0/i-19:0) + PG(a-13:0/i-12:0) => Cytidine monophosphate + CL(a-13:0/i-12:0/i-15:0/i-19:0); catalyst: Cardiolipin synthase (CRLS1)

Linked pathways:
Glycolysis via Dihydroxyacetone phosphate

References:
PMID 16678169, PMID 21173190, PMID 22409430, PMID 18238778, PMID 16460752, PMID 24549054, PMID 7772607, PMID 14702039, PMID 17974005